Pathway: Folate transport and metabolism - Microbacterium sp. Nx66
KEGG pathway minx04981
Organism: Microbacterium sp. Nx66 (Prokaryotes > Bacteria > Actinomycetota > Microbacterium)
The steps and any description are KEGG's general ones. This genome's genes are matched to them by orthology.
Only part of this genome's gene assignments is listed here.
Class: Organismal Systems > Digestive system

Genes:
- folA (MICNX66_1455): dihydrofolate reductase [K00287; EC 1.5.1.3]
- glyA (MICNX66_0956): glycine hydroxymethyltransferase [K00600; EC 2.1.2.1]
